A KEGG organism pathway
Organism: Stenotrophomonas maltophilia K279a (Prokaryotes > Bacteria > other Gammaproteobacteria > Stenotrophomonas)
Projected from a reference pathway through KEGG orthologs, so not all of it need apply to this organism.

Reaction sequence 1 (genes listed for only part of it)
1. Nitrate => Nitrite. Nitrite + Acceptor + H2O <=> Nitrate + Reduced acceptor (R00798, EC 1.7.99.-). Catalysed by nitrate reductase / nitrite oxidoreductase, alpha subunit: narG (Smlt2774); nitrate reductase / nitrite oxidoreductase, beta subunit: narH (Smlt2773); nitrate reductase gamma subunit: narI (Smlt2771). Alternatively: Nitrate + Hydroquinone <=> Nitrite + Quinone + H2O (R09497, EC 1.7.5.1). Catalysed by nitrate reductase / nitrite oxidoreductase, alpha subunit: narG; nitrate reductase / nitrite oxidoreductase, beta subunit: narH; nitrate reductase gamma subunit: narI.
2. Nitrite => Ammonia. Reaction R00787 or R05712. No gene is listed for this step.

This pathway is Nitrogen cycle - Stenotrophomonas maltophilia K279a.
KEGG pathway sml01310
Class: Pathway map

This map is essentially the same as map00910 Nitrogen metabolism, but an emphasis here is how chemical compounds are transformed as a biogeochemical cycle and how different microorganisms are involved in specific transformation processes represented by KEGG module M numbers. They include: nitrogen fixation of converting atmospheric nitrogen to ammonia by diazotrophs, such as Rhizobium and Klebsiella, nitrification or oxidation of ammonia to nitrite and nitrate by denitrifying bacteria, such as Nitrosospira, denitrification or reduction of nitrate ultimately to molecular nitrogen by denitrifying bacteria, such as Pseudomonas, dissimilatory nitrate reduction from nitrate to ammonia by many bacteria including Enterobacteria, and annamox or anaerobic ammonium oxidation for conversion of nitrite and ammonium ion directly to molecular nitrogen by certain Planctomycetota. In the nitrogen cycle, eukaryotes are involved only in the energy-consuming assimilatory nitrate reduction. More details of organism groups responsible for each transformation step can be viewed from Taxonomy mapping.
